Cysteine and methionine metabolism in Enterocloster clostridioformis
Subsystem of 1531.0 (lanl/friendlyNets), a genome-scale metabolic model of Enterocloster clostridioformis. It holds 17 reactions and 25 genes.
The model file names no subsystems; reactions are grouped by the subsystem or pathway that their identifiers have in BiGG, VMH, KEGG or MetaCyc, so a group may be only a fragment of its pathway.

reaction | equation | compartment | EC | gene rule | PMID
rxn00423_c0: acetyl-CoA:L-serine O-acetyltransferase | Acetyl-CoA + L-Serine → CoA + O-Acetyl-L-serine | cytosol | 2.3.1.30 | QIX92418.1 | -
rxn00649_c0: O3-acetyl-L-serine:hydrogen-sulfide 2-amino-2-carboxyethyltransferase | H2S + O-Acetyl-L-serine → Acetate + L-Cysteine | cytosol | 2.5.1.47, 2.5.1.65 | QIX92121.1 | -
rxn00647_c0: L-Cysteine:2-oxoglutarate aminotransferase | 2-Oxoglutarate + L-Cysteine ⇌ Mercaptopyruvate + L-Glutamate | cytosol | 2.6.1.1, 2.6.1.3 | QIX93040.1 or QIX91448.1 or QIX90271.1 or QIX90376.1 or QIX90967.1 or QIX93800.1 or QIX92350.1 or QIX91408.1 | -
rxn15395_c0: O-Succinyl-L-homoserine succinate-lyase (adding cysteine) | L-Cysteine + O-Succinyl-L-homoserine ⇌ (2R)-2-azaniumyl-4-{[(2R)-2-azaniumyl-2-carboxylatoethyl]sulfanyl}butanoate + Succinate + H+ | cytosol | 2.5.1.48, 4.2.99.9 | QIX92140.1 or QIX91967.1 or QIX89542.1 or QIX90229.1 | -
rxn01021_c0: Methylthioadenosine methylthioribohydrolase | 5-Methylthioadenosine + H2O ⇌ Adenine + 5-Methylthio-D-ribose | cytosol | 3.2.2.16, 3.2.2.9 | QIX92230.1 and QIX92230.1 | -
rxn00143_c0: S-Adenosyl-L-homocysteine homocysteinylribohydrolase | H2O + S-Adenosyl-homocysteine ⇌ Adenine + S-Ribosylhomocysteine | cytosol | 3.2.2.9 | QIX92230.1 | -
rxn02894_c0: ATP:S5-methyl-5-thio-D-ribose 1-phosphotransferase | ATP + 5-Methylthio-D-ribose → ADP + H+ + methylthioribose-1-phosphate | cytosol | 2.7.1.100 | QIX92160.1 | -
rxn03057_c0: 5-Methylthio-5-deoxy-D-ribose-1-phosphate ketol-isomerase | methylthioribose-1-phosphate ⇌ methylthioribulose-1-phosphate | cytosol | 5.3.1.23 | QIX92161.1 | -
rxn00952_c0: O-acetyl-L-homoserine:hydrogen sulfide S-(3-amino-3-carboxypropyl)transferase | H2S + O-Acetyl-L-homoserine → Acetate + Homocysteine | cytosol | 2.5.1.49, 4.2.99.10 | QIX92140.1 or QIX91967.1 or QIX89542.1 or QIX90229.1 | -
rxn00693_c0: 5-Methyltetrahydrofolate:L-homocysteine S-methyltransferase | Homocysteine + 5-Methyltetrahydrofolate ⇌ L-Methionine + Tetrahydrofolate | cytosol | 2.1.1.13 | QIX90124.1 or QIX90122.1 | -
rxn00126_c0: ATP:L-methionine S-adenosyltransferase | H2O + ATP + L-Methionine → Phosphate + PPi + S-Adenosyl-L-methionine + H+ | cytosol | 2.5.1.6 | QIX93963.1 or QIX93522.1 or QIX91986.1 | -
rxn06077_c0: L-methionine:oxidized-thioredoxin S-oxidoreductase | H2O + L-Methionine + trdox ⇌ L-Methionine S-oxide + trdrd | cytosol | 1.8.4.13, 1.8.4.14 | QIX89874.1 | -
rxn06078_c0: O-acetyl-L-homoserine acetate-lyase (L-homocysteine forming) | O-Acetyl-L-homoserine + H2S2O3 + trdrd → Acetate + H+ + Sulfite + Homocysteine + trdox | cytosol | - | QIX92140.1 or QIX91967.1 or QIX89542.1 or QIX90229.1 | -
rxn01304_c0: Succinyl-CoA:L-homoserine O-succinyltransferase | Succinyl-CoA + L-Homoserine → CoA + O-Succinyl-L-homoserine | cytosol | 2.3.1.46 | QIX93669.1 | -
rxn05957_c0: O4-succinyl-L-homoserine:hydrogen sulfide S-(3-amino-3-carboxypropyl)transferase | O-Succinyl-L-homoserine + H2S → Succinate + Homocysteine | cytosol | 2.5.1.-, 2.5.1.48 | QIX92140.1 or QIX91967.1 or QIX89542.1 or QIX90229.1 | -
rxn05105_c0: 2,3-diketo-5-methylthiopentyl-1-phosphate keto---enol-isomerase | 2,3-diketo5-methylthio-1-phosphopentane ⇌ 2-Hydroxy-3-keto-5-methylthiopentenyl-1-phosphate | cytosol | 3.1.3.77, 5.3.2.5 | QIX91210.1 | -
rxn00141_c0: S-Adenosyl-L-homocysteine hydrolase | H2O + S-Adenosyl-homocysteine → Homocysteine + Adenosine | cytosol | 3.3.1.1 | - | -